mycolate biosynthesis in an organism or community that the file does not name
Subsystem of MAG1 (Sahak212/metabolic_models), a genome-scale metabolic model of an organism or community that the file does not name. It holds 29 reactions and 4 genes.

1. Propanoyl-CoA:carbon-dioxide ligase (ADP-forming) (rxn01355_c0), EC 6.4.1.3
   ATP + H2CO3 + Propionyl-CoA → H+ + ADP + Phosphate + D-methylmalonyl-CoA  (cytosol)
   Genes: gnl_Prokka_MAG1_2_508560_507109
   KEGG R01859; MetaNetX MNXR103100

2. Trehalose-6-phosphate phosphohydrolase (rxn02004_c0), EC 3.1.3.12
   H2O + Trehalose 6-phosphate → Phosphate + TRHL  (cytosol)
   Genes: gnl_Prokka_MAG1_2_101582_99417
   KEGG R02778, R06228; MetaNetX MNXR104926

3. (3R)-3-Hydroxypalmitoyl-[acyl-carrier-protein]:NADP+ oxidoreductase (rxn05336_c0), EC 1.1.1.100
   NADP + R-3-hydroxypalmitoyl-acyl-carrierprotein- ⇌ H+ + NADPH + 3-oxohexadecanoyl-acp  (cytosol)
   Genes: gnl_Prokka_MAG1_2_2258294_2257569
   KEGG R04543; MetaNetX MNXR94946

4. (3R)-3-Hydroxyhexanoyl-[acyl-carrier-protein]:NADP+ oxidoreductase (rxn05337_c0), EC 1.1.1.100
   NADP + D-3-Hydroxyhexanoyl-[acp] ⇌ H+ + NADPH + 3-Oxohexanoyl-[acp]  (cytosol)
   Genes: gnl_Prokka_MAG1_2_2258294_2257569
   KEGG R04953; MetaNetX MNXR94952

5. (3R)-3-Hydroxybutanoyl-[acyl-carrier protein]:NADP+ oxidoreductase (rxn05339_c0), EC 1.1.1.100
   NADP + (R)-3-Hydroxybutanoyl-[acyl-carrier protein] ⇌ H+ + NADPH + Acetoacetyl-ACP  (cytosol)
   Genes: gnl_Prokka_MAG1_2_2258294_2257569
   KEGG R04533; MetaNetX MNXR94951

6. (3R)-3-Hydroxydodecanoyl-[acyl-carrier-protein]:NADP+ oxidoreductase (rxn05340_c0), EC 1.1.1.100
   NADP + D-3-Hydroxydodecanoyl-[acp] ⇌ H+ + NADPH + 3-oxododecanoyl-acp  (cytosol)
   Genes: gnl_Prokka_MAG1_2_2258294_2257569
   KEGG R04964; MetaNetX MNXR94942

7. (3R)-3-Hydroxyoctanoyl-[acyl-carrier-protein]:NADP+ oxidoreductase (rxn05341_c0), EC 1.1.1.100
   NADP + (R)-3-Hydroxyoctanoyl-[acyl-carrier protein] ⇌ H+ + NADPH + 3-oxooctanoyl-acp  (cytosol)
   Genes: gnl_Prokka_MAG1_2_2258294_2257569
   KEGG R04536; MetaNetX MNXR94953

8. (3R)-3-Hydroxytetradecanoyl-[acyl-carrier-protein]:NADP+ oxidoreductase (rxn05342_c0), EC 1.1.1.100
   NADP + HMA ⇌ H+ + NADPH + 3-oxotetradecanoyl-acp  (cytosol)
   Genes: gnl_Prokka_MAG1_2_2258294_2257569
   KEGG R04566; MetaNetX MNXR94944

9. 3-oxoacyl-[acyl-carrier-protein] reductase (n-C12:1) (rxn07987_c0), EC 1.1.1.100
   H+ + NADPH + 3-oxo-cis-dodec-5-enoyl-[acyl-carrier protein] ⇌ NADP + (R)-3-hydroxy-cis-dodec-5-enoyl-[acyl-carrier protein]  (cytosol)
   Genes: gnl_Prokka_MAG1_2_2258294_2257569

10. 3-oxoacyl-[acyl-carrier-protein] reductase (n-C14:1) (rxn07989_c0), EC 1.1.1.100
   H+ + NADPH + 3-oxo-cis-myristol-7-eoyl-[acyl-carrier protein] ⇌ NADP + (R)-3-hydroxy-cis-myristol-7-eoyl-[acyl-carrier protein]  (cytosol)
   Genes: gnl_Prokka_MAG1_2_2258294_2257569

11. 3-oxoacyl-[acyl-carrier-protein] reductase (n-C16:1) (rxn07991_c0), EC 1.1.1.100
   H+ + NADPH + 3-oxo-cis-palm-9-eoyl-[acyl-carrier protein] ⇌ NADP + (R)-3-hydroxy-cis-palm-9-eoyl-[acyl-carrier protein]  (cytosol)
   Genes: gnl_Prokka_MAG1_2_2258294_2257569

12. 3-oxoacyl-[acyl-carrier-protein] reductase (n-C18:0) (rxn07992_c0), EC 1.1.1.100
   H+ + NADPH + 3-Oxooctadecanoyl-[acyl-carrier protein] ⇌ NADP + R-3-Hydroxyoctadecanoyl-acyl-carrierprotein-  (cytosol)
   Genes: gnl_Prokka_MAG1_2_2258294_2257569

13. 3-oxoacyl-[acyl-carrier-protein] reductase (n-C18:1) (rxn07993_c0), EC 1.1.1.100
   H+ + NADPH + 3-oxo-cis-vacc-11-enoyl-[acyl-carrier protein] ⇌ NADP + (R)-3-hydroxy-cis-vacc-11-enoyl-[acyl-carrier protein]  (cytosol)
   Genes: gnl_Prokka_MAG1_2_2258294_2257569

14. butanoyl-CoA:carbon-dioxide ligase (ADP-forming) (rxn14157_c0), EC 6.4.1.3
   4 H+ + ATP + H2CO3 + Butyryl-CoA → ADP + Phosphate + Ethylmalonyl-CoA  (cytosol)
   Genes: gnl_Prokka_MAG1_2_508560_507109
   KEGG R08924; MetaNetX MNXR112415

15. 6-O-mycolyl-trehalose-6-phosphatase (rxn26560_c0), EC 3.1.3.12
   H2O + 6-O-mycolyl-trehalose-6-phosphate-c0 → Phosphate + alpha,alpha'-Trehalose 6-mycolate  (cytosol)
   Genes: gnl_Prokka_MAG1_2_101582_99417

16. 6-O-cis-methoxy-mycolyl-trehalose-6-phosphatase (rxn26561_c0), EC 3.1.3.12
   H2O + 6-O-cis-methoxy-mycolyl-trehalose 6-phosphate → Phosphate + trehalose-cis-methoxy-mono-mycolate  (cytosol)
   Genes: gnl_Prokka_MAG1_2_101582_99417

17. 6-O-trans-methoxy-mycolyl-trehalose-6-phosphatase (rxn26562_c0), EC 3.1.3.12
   H2O + 6-O-trans-methoxy-mycolyl-trehalose 6-phosphate → Phosphate + trehalose-trans-methoxy-mono-mycolate  (cytosol)
   Genes: gnl_Prokka_MAG1_2_101582_99417

18. 6-O-cis-keto-mycolyl-trehalose-6-phosphatase (rxn26563_c0), EC 3.1.3.12
   H2O + 6-O-cis-keto-mycolyl-trehalose 6-phosphate → Phosphate + trehalose-cis-keto-mono-mycolate  (cytosol)
   Genes: gnl_Prokka_MAG1_2_101582_99417

19. 6-O-trans-keto-mycolyl-trehalose-6-phosphatase (rxn26564_c0), EC 3.1.3.12
   H2O + 6-O-trans-keto-mycolyl-trehalose 6-phosphate → Phosphate + trehalose-trans-keto-mono-mycolate  (cytosol)
   Genes: gnl_Prokka_MAG1_2_101582_99417

20. (3R)-3-Hydroxydecanoyl-[acyl-carrier-protein]:NADP+ oxidoreductase (rxn05338_c0), EC 1.1.1.100
   H+ + NADPH + 3-oxodecanoyl-acp → NADP + (R)-3-Hydroxydecanoyl-[acyl-carrier protein]  (cytosol)
   Genes: gnl_Prokka_MAG1_2_2258294_2257569
   KEGG R04534; MetaNetX MNXR94941

21. Octanoyl-[acyl-carrier protein]:malonyl-[acyl-carrier-protein] C-acyltransferase (decarboxylating) (rxn05343_c0), EC 2.3.1.180
   H+ + Octanoyl-ACP + Malonyl-acyl-carrierprotein- → CO2 + 3-oxodecanoyl-acp + ACP  (cytosol)
   Genes: gnl_Prokka_MAG1_2_892733_891693
   KEGG R04960; MetaNetX MNXR109251

22. acetyl-CoA:[acyl-carrier-protein] S-acetyltransferase (rxn05349_c0), EC 2.3.1.180
   Acetyl-CoA + ACP ⇌ CoA + Acetyl-ACP  (cytosol)
   Genes: gnl_Prokka_MAG1_2_892733_891693
   KEGG R01624; MetaNetX MNXR95376

23. Acyl-[acyl-carrier-protein]:malonyl-[acyl-carrier-protein] C-acyltransferase (decarboxylating) (rxn05347_c0), EC 2.3.1.180
   H+ + Malonyl-acyl-carrierprotein- + Acetyl-ACP → CO2 + Acetoacetyl-ACP + ACP  (cytosol)
   Genes: gnl_Prokka_MAG1_2_892733_891693
   KEGG R04355; MetaNetX MNXR100912

24. Malonyl-CoA:[acyl-carrier-protein] S-malonyltransferase (rxn05465_c0), EC 2.3.1.39
   Malonyl-CoA + ACP → CoA + Malonyl-acyl-carrierprotein-  (cytosol)
   KEGG R01626; MetaNetX MNXR101421

25. Tetradecanoyl-[acyl-carrier protein]:malonyl-[acyl-carrier-protein] C-acyltransferase (decarboxylating) (rxn05344_c0), EC 2.3.1.180
   H+ + Malonyl-acyl-carrierprotein- + Myristoyl-ACP → CO2 + 3-oxohexadecanoyl-acp + ACP  (cytosol)
   Genes: gnl_Prokka_MAG1_2_892733_891693
   KEGG R04968; MetaNetX MNXR109257

26. dodecanoyl-[acyl-carrier-protein]:malonyl-[acyl-carrier-protein] C-acyltransferase (decarboxylating) (rxn05345_c0), EC 2.3.1.180
   H+ + Malonyl-acyl-carrierprotein- + Dodecanoyl-ACP → CO2 + 3-oxotetradecanoyl-acp + ACP  (cytosol)
   Genes: gnl_Prokka_MAG1_2_892733_891693
   KEGG R04726; MetaNetX MNXR109082

27. butyryl-[acyl-carrier protein]:malonyl-[acyl-carrier-protein] C-acyltransferase (decarboxylating) (rxn05346_c0), EC 2.3.1.180
   H+ + Malonyl-acyl-carrierprotein- + Butyryl-ACP → CO2 + 3-Oxohexanoyl-[acp] + ACP  (cytosol)
   Genes: gnl_Prokka_MAG1_2_892733_891693
   KEGG R04952; MetaNetX MNXR109245

28. Decanoyl-[acyl-carrier protein]:malonyl-[acyl-carrier-protein] C-acyltransferase (decarboxylating) (rxn05348_c0), EC 2.3.1.180
   H+ + Malonyl-acyl-carrierprotein- + Decanoyl-ACP → CO2 + 3-oxododecanoyl-acp + ACP  (cytosol)
   Genes: gnl_Prokka_MAG1_2_892733_891693
   KEGG R04963; MetaNetX MNXR109254

29. hexanoyl-[acyl-carrier protein]:malonyl-[acyl-carrier-protein] C-acyltransferase (decarboxylating) (rxn05350_c0), EC 2.3.1.180
   H+ + Malonyl-acyl-carrierprotein- + Hexanoyl-ACP → CO2 + 3-oxooctanoyl-acp + ACP  (cytosol)
   Genes: gnl_Prokka_MAG1_2_892733_891693
   KEGG R04957; MetaNetX MNXR109248